A KEGG organism pathway
Organism: Lysinibacillus sp. 2017 (Prokaryotes > Bacteria > Bacilli > Lysinibacillus)
Derived from the reference map by orthology, which does not show that the pathway is active here.

[Reactions]
* Acetyl-CoA <=> Acetoacetyl-CoA. 2 Acetyl-CoA <=> CoA + Acetoacetyl-CoA (R00238, EC 2.3.1.9). Catalysed by acetyl-CoA C-acetyltransferase: DCE79_02225, DCE79_04985, DCE79_05370.
* (S)-3-Hydroxy-3-methylglutaryl-CoA => Acetoacetate + Acetyl-CoA. (S)-3-Hydroxy-3-methylglutaryl-CoA <=> Acetyl-CoA + Acetoacetate (R01360, EC 4.1.3.4). Catalysed by hydroxymethylglutaryl-CoA lyase: DCE79_05720.
* 4-Aminobutanoate <=> Succinate semialdehyde. 4-Aminobutanoate + 2-Oxoglutarate <=> Succinate semialdehyde + L-Glutamate (R01648, EC 2.6.1.19). Catalysed by 4-aminobutyrate aminotransferase: DCE79_01650.
* Acetoacetate <=> Acetoacetyl-CoA. Succinyl-CoA + Acetoacetate <=> Succinate + Acetoacetyl-CoA (R00410, EC 2.8.3.5). Catalysed by 3-oxoacid CoA-transferase subunit A: DCE79_01595, DCE79_05690; 3-oxoacid CoA-transferase subunit B: DCE79_01600, DCE79_05685.
* Succinate <=> Fumarate. Quinone + Succinate <=> Hydroquinone + Fumarate (R02164, EC 1.3.5.1). Catalysed by succinate dehydrogenase flavoprotein subunit: DCE79_12980; succinate dehydrogenase iron-sulfur subunit: DCE79_12975; succinate dehydrogenase cytochrome b subunit: DCE79_12985.
* (R)-Malate <=> Pyruvate. (R)-Malate + NAD+ <=> Pyruvate + CO2 + NADH + H+ (R00215, EC 1.1.1.83). Catalysed by tartrate dehydrogenase/decarboxylase / D-malate dehydrogenase: DCE79_08620.
* Pyruvate => (S)-2-Acetolactate. (S)-2-Acetolactate + CO2 <=> 2 Pyruvate (R00226, EC 2.2.1.6). Catalysed by acetolactate synthase I/II/III large subunit: ilvB (DCE79_08485); acetolactate synthase I/III small subunit: DCE79_08490.
* (R)-Acetoin <=> (R,R)-Butane-2,3-diol. (R,R)-Butane-2,3-diol + NAD+ <=> (R)-Acetoin + NADH + H+ (R02946, EC 1.1.1.4). Catalysed by (R,R)-butanediol dehydrogenase / meso-butanediol dehydrogenase / diacetyl reductase: DCE79_15875.
* Diacetyl => (R)-Acetoin. (R)-Acetoin + NAD+ <=> Diacetyl + NADH + H+ (R02855, EC 1.1.1.303). Catalysed by (R,R)-butanediol dehydrogenase / meso-butanediol dehydrogenase / diacetyl reductase: DCE79_15875.
* Pyruvate => Acetyl-CoA. 2 Reduced ferredoxin + Acetyl-CoA + CO2 + 2 H+ <=> 2 Oxidized ferredoxin + Pyruvate + CoA (R01196, EC 1.2.7.11). Catalysed by 2-oxoglutarate/2-oxoacid ferredoxin oxidoreductase subunit alpha: DCE79_04910; 2-oxoglutarate/2-oxoacid ferredoxin oxidoreductase subunit beta: DCE79_04915.
* Butanal => Butanoyl-CoA. Butanal + CoA + NAD+ <=> Butanoyl-CoA + NADH + H+ (R01172, EC 1.2.1.10, 1.2.1.87). Catalysed by acetaldehyde dehydrogenase (acetylating): DCE79_07495; acetaldehyde/propanal dehydrogenase: DCE79_01750.
* Butanoyl-CoA => Crotonoyl-CoA. Butanoyl-CoA + FAD <=> FADH2 + Crotonoyl-CoA (R01175, EC 1.3.8.1). Catalysed by butyryl-CoA dehydrogenase: DCE79_02240.
* Crotonoyl-CoA <=> (S)-3-Hydroxybutanoyl-CoA. (S)-3-Hydroxybutanoyl-CoA <=> Crotonoyl-CoA + H2O (R03026, EC 4.2.1.150). Catalysed by short-chain-enoyl-CoA hydratase: DCE79_15275.
* (S)-3-Hydroxybutanoyl-CoA <=> Acetoacetyl-CoA. (S)-3-Hydroxybutanoyl-CoA + NAD+ <=> Acetoacetyl-CoA + NADH + H+ (R01975, EC 1.1.1.35). Catalysed by 3-hydroxyacyl-CoA dehydrogenase: DCE79_07655; 3-hydroxyacyl-CoA dehydrogenase: DCE79_14340.
* (S)-3-Hydroxybutanoyl-CoA <=> Acetoacetyl-CoA. (S)-3-Hydroxybutanoyl-CoA + NADP+ <=> Acetoacetyl-CoA + NADPH + H+ (R01976, EC 1.1.1.157). Catalysed by 3-hydroxybutyryl-CoA dehydrogenase: DCE79_02230.
* Succinyl-CoA <=> Succinate. Succinyl-CoA + Acetate <=> Acetyl-CoA + Succinate (R10343, EC 2.8.3.18). Catalysed by succinyl-CoA:acetate CoA-transferase: DCE79_17015, DCE79_04090.
* meso-2,3-Butanediol <=> (S)-Acetoin. meso-2,3-Butanediol + NAD+ <=> (S)-Acetoin + NADH + H+ (R10504, EC 1.1.1.-). Catalysed by (R,R)-butanediol dehydrogenase / meso-butanediol dehydrogenase / diacetyl reductase: DCE79_15875.

[Compounds on the reference map, across all species]
Pyruvate; Acetyl-CoA; L-Glutamate; 2-Oxoglutarate; Succinate; Succinyl-CoA; Fumarate; Methanol; Butanoyl-CoA; Acetoacetate; Acetone; Succinate semialdehyde; Butanoic acid; Acetoacetyl-CoA; 4-Aminobutanoate; (S)-3-Hydroxy-3-methylglutaryl-CoA; (R)-Malate; Diacetyl; (R)-Acetoin; Crotonoyl-CoA; 4-Hydroxybutanoic acid; (R)-3-Hydroxybutanoate; (S)-3-Hydroxybutanoyl-CoA; Maleic acid; Butanal; (S)-Acetoin; Propan-2-ol; Vinylacetyl-CoA; Glutaconyl-1-CoA; Butanoylphosphate; 2-Hydroxyglutarate; (R,R)-Butane-2,3-diol; (S,S)-Butane-2,3-diol; 2-Hydroxyglutaryl-CoA; (R)-3-Hydroxybutanoyl-CoA; (R)-3-((R)-3-Hydroxybutanoyloxy)butanoate; (S)-2-Acetolactate; 1-Butanol; Poly-beta-hydroxybutyrate; 3-Butynoate; 3-Butyn-1-al; 3-Butyn-1-ol; 4-Hydroxybutyryl-CoA; Methyl acetate; meso-2,3-Butanediol; Propane; Butane

Name of this pathway: Butanoate metabolism - Lysinibacillus sp. 2017
KEGG pathway lyz00650
Class: Metabolism > Carbohydrate metabolism

[Related pathways]
* Glycolysis / Gluconeogenesis; Citrate cycle (TCA cycle); Alanine, aspartate and glutamate metabolism; Arginine and proline metabolism; Pyruvate metabolism; Vitamin B6 metabolism
